Phenylalanine, tyrosine and tryptophan biosynthesis in Homo sapiens (part 2 of 2)
Subsystem of ecModel_batch (SysBioChalmers/EnzymeConstrained_humanModels), a genome-scale metabolic model of Homo sapiens. It holds 248 reactions and 54 genes.

128. (No2) (HMR_6760No2)
   6.132e-06 prot_P47895 [extracellular] + pmet_HMR_6760 [cytosol] => 3,4-dihydroxyphenylacetate [cytosol] + 2 H+ [cytosol] + NADH [cytosol]
   Genes: ALDH1A3

129. (arm) (arm_HMR_6761)
   3,4-dihydroxyphenylacetaldehyde + H2O + NADP+ => pmet_HMR_6761  (cytosol)
   Genes: ALDH3B1 or ALDH1A3

130. (No1) (HMR_6761No1)
   7.1592e-06 prot_P43353 [extracellular] + pmet_HMR_6761 [cytosol] => 3,4-dihydroxyphenylacetate [cytosol] + 2 H+ [cytosol] + NADPH [cytosol]
   Genes: ALDH3B1

131. (No2) (HMR_6761No2)
   7.1592e-06 prot_P47895 [extracellular] + pmet_HMR_6761 [cytosol] => 3,4-dihydroxyphenylacetate [cytosol] + 2 H+ [cytosol] + NADPH [cytosol]
   Genes: ALDH1A3

132. (arm) (arm_HMR_6763)
   dopamine + SAM => pmet_HMR_6763  (cytosol)
   Genes: COMT or LRRC51 or TOMT

133. (No1) (HMR_6763No1)
   0.001462 prot_P21964 [extracellular] + pmet_HMR_6763 [cytosol] => 3-methoxytyramine [cytosol] + H+ [cytosol] + SAH [cytosol]
   Genes: COMT

134. (No1) (HMR_6764No1)
   3-methoxytyramine [cytosol] + H2O [cytosol] + O2 [cytosol] + 5.144e-05 prot_P21397 [extracellular] => 3-methoxy-4-hydroxyphenylacetaldehyde [cytosol] + H+ [cytosol] + H2O2 [cytosol] + NH3 [cytosol]
   Genes: MAOA

135. (arm) (arm_HMR_6766)
   3-methoxy-4-hydroxyphenylacetaldehyde + H2O + NAD+ => pmet_HMR_6766  (cytosol)
   Genes: ALDH3B1 or ALDH1A3

136. (No1) (HMR_6766No1)
   6.132e-06 prot_P43353 [extracellular] + pmet_HMR_6766 [cytosol] => 2 H+ [cytosol] + homovanillate [cytosol] + NADH [cytosol]
   Genes: ALDH3B1

137. (No2) (HMR_6766No2)
   6.132e-06 prot_P47895 [extracellular] + pmet_HMR_6766 [cytosol] => 2 H+ [cytosol] + homovanillate [cytosol] + NADH [cytosol]
   Genes: ALDH1A3

138. (arm) (arm_HMR_6767)
   3-methoxy-4-hydroxyphenylacetaldehyde + H2O + NADP+ => pmet_HMR_6767  (cytosol)
   Genes: ALDH3B1 or ALDH1A3

139. (No1) (HMR_6767No1)
   7.1592e-06 prot_P43353 [extracellular] + pmet_HMR_6767 [cytosol] => 2 H+ [cytosol] + homovanillate [cytosol] + NADPH [cytosol]
   Genes: ALDH3B1

140. (No2) (HMR_6767No2)
   7.1592e-06 prot_P47895 [extracellular] + pmet_HMR_6767 [cytosol] => 2 H+ [cytosol] + homovanillate [cytosol] + NADPH [cytosol]
   Genes: ALDH1A3

141. (No2) (HMR_6763No2)
   0.001462 prot_Q8WZ04 [extracellular] + pmet_HMR_6763 [cytosol] => 3-methoxytyramine [cytosol] + H+ [cytosol] + SAH [cytosol]
   Genes: LRRC51

142. (arm) (arm_HMR_6808)
   dopamine + H2O2 => pmet_HMR_6808  (cytosol)
   Genes: PRDX6 or PXDN or PXDNL

143. (No1) (HMR_6808No1)
   2.9026e-07 prot_P30041 [extracellular] + pmet_HMR_6808 [cytosol] => dopamine-O-quinone [cytosol] + 2 H2O [cytosol]
   Genes: PRDX6

144. (reversible) (arm) (arm_HMR_6808_REV)
   dopamine-O-quinone + 2 H2O => pmet_HMR_6808_REV  (cytosol)
   Genes: PRDX6 or PXDN or PXDNL

145. (reversible) (No1) (HMR_6808_REVNo1)
   1.3275e-08 prot_P30041 [extracellular] + pmet_HMR_6808_REV [cytosol] => dopamine [cytosol] + H2O2 [cytosol]
   Genes: PRDX6

146. (reversible) (No2) (HMR_6808_REVNo2)
   2.0425e-05 prot_Q92626 [extracellular] + pmet_HMR_6808_REV [cytosol] => dopamine [cytosol] + H2O2 [cytosol]
   Genes: PXDN

147. (reversible) (No3) (HMR_6808_REVNo3)
   2.0425e-05 prot_A1KZ92 [extracellular] + pmet_HMR_6808_REV [cytosol] => dopamine [cytosol] + H2O2 [cytosol]
   Genes: PXDNL

148. (reversible) (arm) (arm_HMR_6811_REV)
   dopamine-O-quinone + GSH => pmet_HMR_6811_REV  (cytosol)
   Genes: MGST1 or GSTP1 or MGST2 or GSTZ1 or GSTM3 or MGST3 or GSTO1 or GSTM4 or GSTA4 or GSTK1

149. (reversible) (No1) (HMR_6811_REVNo1)
   2.0276e-07 prot_P10620 [extracellular] + pmet_HMR_6811_REV [cytosol] => 5-S-glutathionyl-dopamine [cytosol]
   Genes: MGST1

150. (arm) (arm_HMR_6811)
   5-S-glutathionyl-dopamine => pmet_HMR_6811  (cytosol)
   Genes: MGST1 or GSTP1 or MGST2 or GSTZ1 or GSTM3 or MGST3 or GSTO1 or GSTM4 or GSTA4 or GSTK1

151. (No1) (HMR_6811No1)
   pmet_HMR_6811 [cytosol] + 2.8935e-08 prot_P10620 [extracellular] => dopamine-O-quinone [cytosol] + GSH [cytosol]
   Genes: MGST1

152. (reversible) (No1) (HMR_6813_REVNo1)
   dopamine-O-quinone [cytosol] + H2O2 [cytosol] + 2.9026e-07 prot_P30041 [extracellular] => dopaminochrome [cytosol] + 2 H+ [cytosol] + H2O [cytosol]
   Genes: PRDX6

153. (No1) (HMR_6813No1)
   dopaminochrome [cytosol] + 2 H+ [cytosol] + H2O [cytosol] + 1.3275e-08 prot_P30041 [extracellular] => dopamine-O-quinone [cytosol] + H2O2 [cytosol]
   Genes: PRDX6

154. (No1) (HMR_6817No1)
   dopaminochrome [cytosol] + H+ [cytosol] + NADPH [cytosol] + 9.9206e-05 prot_Q08257 [extracellular] => leukoaminochrome [cytosol] + NADP+ [cytosol]
   Genes: CRYZ

155. (reversible) (No1) (HMR_6817_REVNo1)
   leukoaminochrome [cytosol] + NADP+ [cytosol] + 9.9206e-05 prot_Q08257 [extracellular] => dopaminochrome [cytosol] + H+ [cytosol] + NADPH [cytosol]
   Genes: CRYZ

156. (reversible) (arm) (arm_HMR_6815_REV)
   dopaminochrome + GSH => pmet_HMR_6815_REV  (cytosol)
   Genes: MGST1 or GSTP1 or MGST2 or GSTZ1 or GSTM3 or MGST3 or GSTO1 or GSTM4 or GSTA4 or GSTK1

157. (reversible) (No1) (HMR_6815_REVNo1)
   2.0276e-07 prot_P10620 [extracellular] + pmet_HMR_6815_REV [cytosol] => 5-S-glutathionyl-aminochrome reduced [cytosol]
   Genes: MGST1

158. (arm) (arm_HMR_6815)
   5-S-glutathionyl-aminochrome reduced => pmet_HMR_6815  (cytosol)
   Genes: MGST1 or GSTP1 or MGST2 or GSTZ1 or GSTM3 or MGST3 or GSTO1 or GSTM4 or GSTA4 or GSTK1

159. (No1) (HMR_6815No1)
   2.8935e-08 prot_P10620 [extracellular] + pmet_HMR_6815 [cytosol] => dopaminochrome [cytosol] + GSH [cytosol]
   Genes: MGST1

160. (reversible) (arm) (arm_HMR_6883_REV)
   GSH + L-dopaquinone => pmet_HMR_6883_REV  (cytosol)
   Genes: MGST1 or GSTP1 or MGST2 or GSTZ1 or GSTM3 or MGST3 or GSTO1 or GSTM4 or GSTA4 or GSTK1

161. (reversible) (No1) (HMR_6883_REVNo1)
   2.0276e-07 prot_P10620 [extracellular] + pmet_HMR_6883_REV [cytosol] => 5-S-glutathionyl-L-dopa [cytosol]
   Genes: MGST1

162. (arm) (arm_HMR_6883)
   5-S-glutathionyl-L-dopa => pmet_HMR_6883  (cytosol)
   Genes: MGST1 or GSTP1 or MGST2 or GSTZ1 or GSTM3 or MGST3 or GSTO1 or GSTM4 or GSTA4 or GSTK1

163. (No1) (HMR_6883No1)
   2.8935e-08 prot_P10620 [extracellular] + pmet_HMR_6883 [cytosol] => GSH [cytosol] + L-dopaquinone [cytosol]
   Genes: MGST1

164. HMR 6876 (HMR_6876)
   2-carboxy-2,3-dihydro-5,6-dihydroxyindole + L-dopaquinone => L-dopa + L-dopachrome  (cytosol)

165. (reversible) (HMR_6876_REV)
   L-dopa + L-dopachrome => 2-carboxy-2,3-dihydro-5,6-dihydroxyindole + L-dopaquinone  (cytosol)

166. (arm) (arm_HMR_6730)
   L-dopa + SAM => pmet_HMR_6730  (cytosol)
   Genes: COMT or LRRC51 or TOMT

167. (No1) (HMR_6730No1)
   0.00028058 prot_P21964 [extracellular] + pmet_HMR_6730 [cytosol] => 3-O-methyldopa [cytosol] + H+ [cytosol] + SAH [cytosol]
   Genes: COMT

168. (No2) (HMR_6730No2)
   0.00028058 prot_Q8WZ04 [extracellular] + pmet_HMR_6730 [cytosol] => 3-O-methyldopa [cytosol] + H+ [cytosol] + SAH [cytosol]
   Genes: LRRC51

169. (No2) (HMR_6883No2)
   2.8935e-08 prot_P09211 [extracellular] + pmet_HMR_6883 [cytosol] => GSH [cytosol] + L-dopaquinone [cytosol]
   Genes: GSTP1

170. (No3) (HMR_6883No3)
   2.8935e-08 prot_Q99735 [extracellular] + pmet_HMR_6883 [cytosol] => GSH [cytosol] + L-dopaquinone [cytosol]
   Genes: MGST2

171. (No4) (HMR_6883No4)
   2.8935e-08 prot_O43708 [extracellular] + pmet_HMR_6883 [cytosol] => GSH [cytosol] + L-dopaquinone [cytosol]
   Genes: GSTZ1

172. (No5) (HMR_6883No5)
   2.8935e-08 prot_P21266 [extracellular] + pmet_HMR_6883 [cytosol] => GSH [cytosol] + L-dopaquinone [cytosol]
   Genes: GSTM3

173. (No6) (HMR_6883No6)
   2.8935e-08 prot_O14880 [extracellular] + pmet_HMR_6883 [cytosol] => GSH [cytosol] + L-dopaquinone [cytosol]
   Genes: MGST3

174. (No7) (HMR_6883No7)
   2.8935e-08 prot_P78417 [extracellular] + pmet_HMR_6883 [cytosol] => GSH [cytosol] + L-dopaquinone [cytosol]
   Genes: GSTO1

175. (No8) (HMR_6883No8)
   2.8935e-08 prot_Q03013 [extracellular] + pmet_HMR_6883 [cytosol] => GSH [cytosol] + L-dopaquinone [cytosol]
   Genes: GSTM4

176. (No9) (HMR_6883No9)
   2.8935e-08 prot_O15217 [extracellular] + pmet_HMR_6883 [cytosol] => GSH [cytosol] + L-dopaquinone [cytosol]
   Genes: GSTA4

177. (No10) (HMR_6883No10)
   2.8935e-08 prot_Q9Y2Q3 [extracellular] + pmet_HMR_6883 [cytosol] => GSH [cytosol] + L-dopaquinone [cytosol]
   Genes: GSTK1

178. (reversible) (No2) (HMR_6883_REVNo2)
   2.0276e-07 prot_P09211 [extracellular] + pmet_HMR_6883_REV [cytosol] => 5-S-glutathionyl-L-dopa [cytosol]
   Genes: GSTP1

179. (reversible) (No3) (HMR_6883_REVNo3)
   2.0276e-07 prot_Q99735 [extracellular] + pmet_HMR_6883_REV [cytosol] => 5-S-glutathionyl-L-dopa [cytosol]
   Genes: MGST2

180. (reversible) (No4) (HMR_6883_REVNo4)
   2.0276e-07 prot_O43708 [extracellular] + pmet_HMR_6883_REV [cytosol] => 5-S-glutathionyl-L-dopa [cytosol]
   Genes: GSTZ1

181. (reversible) (No5) (HMR_6883_REVNo5)
   2.0276e-07 prot_P21266 [extracellular] + pmet_HMR_6883_REV [cytosol] => 5-S-glutathionyl-L-dopa [cytosol]
   Genes: GSTM3

182. (reversible) (No6) (HMR_6883_REVNo6)
   2.0276e-07 prot_O14880 [extracellular] + pmet_HMR_6883_REV [cytosol] => 5-S-glutathionyl-L-dopa [cytosol]
   Genes: MGST3

183. (reversible) (No7) (HMR_6883_REVNo7)
   2.0276e-07 prot_P78417 [extracellular] + pmet_HMR_6883_REV [cytosol] => 5-S-glutathionyl-L-dopa [cytosol]
   Genes: GSTO1

184. (reversible) (No8) (HMR_6883_REVNo8)
   2.0276e-07 prot_Q03013 [extracellular] + pmet_HMR_6883_REV [cytosol] => 5-S-glutathionyl-L-dopa [cytosol]
   Genes: GSTM4

185. (reversible) (No9) (HMR_6883_REVNo9)
   2.0276e-07 prot_O15217 [extracellular] + pmet_HMR_6883_REV [cytosol] => 5-S-glutathionyl-L-dopa [cytosol]
   Genes: GSTA4

186. (reversible) (No10) (HMR_6883_REVNo10)
   2.0276e-07 prot_Q9Y2Q3 [extracellular] + pmet_HMR_6883_REV [cytosol] => 5-S-glutathionyl-L-dopa [cytosol]
   Genes: GSTK1

187. (No2) (HMR_6815No2)
   2.8935e-08 prot_P09211 [extracellular] + pmet_HMR_6815 [cytosol] => dopaminochrome [cytosol] + GSH [cytosol]
   Genes: GSTP1

188. (No3) (HMR_6815No3)
   2.8935e-08 prot_Q99735 [extracellular] + pmet_HMR_6815 [cytosol] => dopaminochrome [cytosol] + GSH [cytosol]
   Genes: MGST2

189. (No4) (HMR_6815No4)
   2.8935e-08 prot_O43708 [extracellular] + pmet_HMR_6815 [cytosol] => dopaminochrome [cytosol] + GSH [cytosol]
   Genes: GSTZ1

190. (No5) (HMR_6815No5)
   2.8935e-08 prot_P21266 [extracellular] + pmet_HMR_6815 [cytosol] => dopaminochrome [cytosol] + GSH [cytosol]
   Genes: GSTM3

191. (No6) (HMR_6815No6)
   2.8935e-08 prot_O14880 [extracellular] + pmet_HMR_6815 [cytosol] => dopaminochrome [cytosol] + GSH [cytosol]
   Genes: MGST3

192. (No7) (HMR_6815No7)
   2.8935e-08 prot_P78417 [extracellular] + pmet_HMR_6815 [cytosol] => dopaminochrome [cytosol] + GSH [cytosol]
   Genes: GSTO1

193. (No8) (HMR_6815No8)
   2.8935e-08 prot_Q03013 [extracellular] + pmet_HMR_6815 [cytosol] => dopaminochrome [cytosol] + GSH [cytosol]
   Genes: GSTM4

194. (No9) (HMR_6815No9)
   2.8935e-08 prot_O15217 [extracellular] + pmet_HMR_6815 [cytosol] => dopaminochrome [cytosol] + GSH [cytosol]
   Genes: GSTA4

195. (No10) (HMR_6815No10)
   2.8935e-08 prot_Q9Y2Q3 [extracellular] + pmet_HMR_6815 [cytosol] => dopaminochrome [cytosol] + GSH [cytosol]
   Genes: GSTK1

196. (reversible) (No2) (HMR_6815_REVNo2)
   2.0276e-07 prot_P09211 [extracellular] + pmet_HMR_6815_REV [cytosol] => 5-S-glutathionyl-aminochrome reduced [cytosol]
   Genes: GSTP1

197. (reversible) (No3) (HMR_6815_REVNo3)
   2.0276e-07 prot_Q99735 [extracellular] + pmet_HMR_6815_REV [cytosol] => 5-S-glutathionyl-aminochrome reduced [cytosol]
   Genes: MGST2

198. (reversible) (No4) (HMR_6815_REVNo4)
   2.0276e-07 prot_O43708 [extracellular] + pmet_HMR_6815_REV [cytosol] => 5-S-glutathionyl-aminochrome reduced [cytosol]
   Genes: GSTZ1

199. (reversible) (No5) (HMR_6815_REVNo5)
   2.0276e-07 prot_P21266 [extracellular] + pmet_HMR_6815_REV [cytosol] => 5-S-glutathionyl-aminochrome reduced [cytosol]
   Genes: GSTM3

200. (reversible) (No6) (HMR_6815_REVNo6)
   2.0276e-07 prot_O14880 [extracellular] + pmet_HMR_6815_REV [cytosol] => 5-S-glutathionyl-aminochrome reduced [cytosol]
   Genes: MGST3

201. (reversible) (No7) (HMR_6815_REVNo7)
   2.0276e-07 prot_P78417 [extracellular] + pmet_HMR_6815_REV [cytosol] => 5-S-glutathionyl-aminochrome reduced [cytosol]
   Genes: GSTO1

202. (reversible) (No8) (HMR_6815_REVNo8)
   2.0276e-07 prot_Q03013 [extracellular] + pmet_HMR_6815_REV [cytosol] => 5-S-glutathionyl-aminochrome reduced [cytosol]
   Genes: GSTM4

203. (reversible) (No9) (HMR_6815_REVNo9)
   2.0276e-07 prot_O15217 [extracellular] + pmet_HMR_6815_REV [cytosol] => 5-S-glutathionyl-aminochrome reduced [cytosol]
   Genes: GSTA4

204. (reversible) (No10) (HMR_6815_REVNo10)
   2.0276e-07 prot_Q9Y2Q3 [extracellular] + pmet_HMR_6815_REV [cytosol] => 5-S-glutathionyl-aminochrome reduced [cytosol]
   Genes: GSTK1

205. (No2) (HMR_6811No2)
   pmet_HMR_6811 [cytosol] + 2.8935e-08 prot_P09211 [extracellular] => dopamine-O-quinone [cytosol] + GSH [cytosol]
   Genes: GSTP1

206. (No3) (HMR_6811No3)
   pmet_HMR_6811 [cytosol] + 2.8935e-08 prot_Q99735 [extracellular] => dopamine-O-quinone [cytosol] + GSH [cytosol]
   Genes: MGST2

207. (No4) (HMR_6811No4)
   2.8935e-08 prot_O43708 [extracellular] + pmet_HMR_6811 [cytosol] => dopamine-O-quinone [cytosol] + GSH [cytosol]
   Genes: GSTZ1

208. (No5) (HMR_6811No5)
   pmet_HMR_6811 [cytosol] + 2.8935e-08 prot_P21266 [extracellular] => dopamine-O-quinone [cytosol] + GSH [cytosol]
   Genes: GSTM3

209. (No6) (HMR_6811No6)
   pmet_HMR_6811 [cytosol] + 2.8935e-08 prot_O14880 [extracellular] => dopamine-O-quinone [cytosol] + GSH [cytosol]
   Genes: MGST3

210. (No7) (HMR_6811No7)
   pmet_HMR_6811 [cytosol] + 2.8935e-08 prot_P78417 [extracellular] => dopamine-O-quinone [cytosol] + GSH [cytosol]
   Genes: GSTO1

211. (No8) (HMR_6811No8)
   pmet_HMR_6811 [cytosol] + 2.8935e-08 prot_Q03013 [extracellular] => dopamine-O-quinone [cytosol] + GSH [cytosol]
   Genes: GSTM4

212. (No9) (HMR_6811No9)
   pmet_HMR_6811 [cytosol] + 2.8935e-08 prot_O15217 [extracellular] => dopamine-O-quinone [cytosol] + GSH [cytosol]
   Genes: GSTA4

213. (No10) (HMR_6811No10)
   pmet_HMR_6811 [cytosol] + 2.8935e-08 prot_Q9Y2Q3 [extracellular] => dopamine-O-quinone [cytosol] + GSH [cytosol]
   Genes: GSTK1

214. (reversible) (No2) (HMR_6811_REVNo2)
   2.0276e-07 prot_P09211 [extracellular] + pmet_HMR_6811_REV [cytosol] => 5-S-glutathionyl-dopamine [cytosol]
   Genes: GSTP1

215. (reversible) (No3) (HMR_6811_REVNo3)
   2.0276e-07 prot_Q99735 [extracellular] + pmet_HMR_6811_REV [cytosol] => 5-S-glutathionyl-dopamine [cytosol]
   Genes: MGST2

216. (reversible) (No4) (HMR_6811_REVNo4)
   2.0276e-07 prot_O43708 [extracellular] + pmet_HMR_6811_REV [cytosol] => 5-S-glutathionyl-dopamine [cytosol]
   Genes: GSTZ1

217. (reversible) (No5) (HMR_6811_REVNo5)
   2.0276e-07 prot_P21266 [extracellular] + pmet_HMR_6811_REV [cytosol] => 5-S-glutathionyl-dopamine [cytosol]
   Genes: GSTM3

218. (reversible) (No6) (HMR_6811_REVNo6)
   2.0276e-07 prot_O14880 [extracellular] + pmet_HMR_6811_REV [cytosol] => 5-S-glutathionyl-dopamine [cytosol]
   Genes: MGST3

219. (reversible) (No7) (HMR_6811_REVNo7)
   2.0276e-07 prot_P78417 [extracellular] + pmet_HMR_6811_REV [cytosol] => 5-S-glutathionyl-dopamine [cytosol]
   Genes: GSTO1

220. (reversible) (No8) (HMR_6811_REVNo8)
   2.0276e-07 prot_Q03013 [extracellular] + pmet_HMR_6811_REV [cytosol] => 5-S-glutathionyl-dopamine [cytosol]
   Genes: GSTM4

221. (reversible) (No9) (HMR_6811_REVNo9)
   2.0276e-07 prot_O15217 [extracellular] + pmet_HMR_6811_REV [cytosol] => 5-S-glutathionyl-dopamine [cytosol]
   Genes: GSTA4

222. (reversible) (No10) (HMR_6811_REVNo10)
   2.0276e-07 prot_Q9Y2Q3 [extracellular] + pmet_HMR_6811_REV [cytosol] => 5-S-glutathionyl-dopamine [cytosol]
   Genes: GSTK1

223. (No2) (HMR_6808No2)
   4.5314e-05 prot_Q92626 [extracellular] + pmet_HMR_6808 [cytosol] => dopamine-O-quinone [cytosol] + 2 H2O [cytosol]
   Genes: PXDN

224. (No3) (HMR_6808No3)
   4.5314e-05 prot_A1KZ92 [extracellular] + pmet_HMR_6808 [cytosol] => dopamine-O-quinone [cytosol] + 2 H2O [cytosol]
   Genes: PXDNL

225. (arm) (arm_HMR_6801)
   thyroxine + UDP-glucuronate => pmet_HMR_6801  (endoplasmic reticulum)
   Genes: UGT1A6 or UGT1A1 or UGT1A4

226. (No1) (HMR_6801No1)
   1.9399e-07 prot_P19224 [extracellular] + pmet_HMR_6801 [endoplasmic reticulum] => 3,5,3,5-tetraiodo-L-thyronine-beta-D-glucuronoside [endoplasmic reticulum] + H+ [endoplasmic reticulum] + UDP [endoplasmic reticulum]
   Genes: UGT1A6

227. (No2) (HMR_6801No2)
   1.9399e-07 prot_P22309 [extracellular] + pmet_HMR_6801 [endoplasmic reticulum] => 3,5,3,5-tetraiodo-L-thyronine-beta-D-glucuronoside [endoplasmic reticulum] + H+ [endoplasmic reticulum] + UDP [endoplasmic reticulum]
   Genes: UGT1A1

228. (No3) (HMR_6801No3)
   1.9399e-07 prot_P22310 [extracellular] + pmet_HMR_6801 [endoplasmic reticulum] => 3,5,3,5-tetraiodo-L-thyronine-beta-D-glucuronoside [endoplasmic reticulum] + H+ [endoplasmic reticulum] + UDP [endoplasmic reticulum]
   Genes: UGT1A4

229. (No1) (HMR_6827No1)
   3,3-diiodo-L-thyronine [endoplasmic reticulum] + iodide [endoplasmic reticulum] + NADP+ [endoplasmic reticulum] + 427.35 prot_P55073 [extracellular] => NADPH [endoplasmic reticulum] + triiodothyronine [endoplasmic reticulum]
   Genes: DIO3

230. (No1) (HMR_6855No1)
   iodide [endoplasmic reticulum] + NADP+ [endoplasmic reticulum] + triiodothyronine [endoplasmic reticulum] + 2.6882 prot_Q92813 [extracellular] => NADPH [endoplasmic reticulum] + thyroxine [endoplasmic reticulum]
   Genes: DIO2

231. (reversible) (No1) (HMR_6855_REVNo1)
   NADPH [endoplasmic reticulum] + thyroxine [endoplasmic reticulum] + 2.6882 prot_Q92813 [extracellular] => iodide [endoplasmic reticulum] + NADP+ [endoplasmic reticulum] + triiodothyronine [endoplasmic reticulum]
   Genes: DIO2

232. (No1) (HMR_6835No1)
   3,3-diiodo-L-thyronine [endoplasmic reticulum] + iodide [endoplasmic reticulum] + NADP+ [endoplasmic reticulum] + 2.6882 prot_Q92813 [extracellular] => NADPH [endoplasmic reticulum] + reverse triiodthyronine [endoplasmic reticulum]
   Genes: DIO2

233. (arm) (arm_HMR_6837)
   reverse triiodthyronine + UDP-glucuronate => pmet_HMR_6837  (endoplasmic reticulum)
   Genes: UGT1A6 or UGT1A1 or UGT1A4

234. (No1) (HMR_6837No1)
   1.9399e-07 prot_P19224 [extracellular] + pmet_HMR_6837 [endoplasmic reticulum] => 3,3,5-triiodo-L-thyronine-beta-D-glucuronoside [endoplasmic reticulum] + H+ [endoplasmic reticulum] + UDP [endoplasmic reticulum]
   Genes: UGT1A6

235. (No2) (HMR_6837No2)
   1.9399e-07 prot_P22309 [extracellular] + pmet_HMR_6837 [endoplasmic reticulum] => 3,3,5-triiodo-L-thyronine-beta-D-glucuronoside [endoplasmic reticulum] + H+ [endoplasmic reticulum] + UDP [endoplasmic reticulum]
   Genes: UGT1A1

236. (No3) (HMR_6837No3)
   1.9399e-07 prot_P22310 [extracellular] + pmet_HMR_6837 [endoplasmic reticulum] => 3,3,5-triiodo-L-thyronine-beta-D-glucuronoside [endoplasmic reticulum] + H+ [endoplasmic reticulum] + UDP [endoplasmic reticulum]
   Genes: UGT1A4

237. (reversible) (No1) (HMR_6835_REVNo1)
   NADPH [endoplasmic reticulum] + reverse triiodthyronine [endoplasmic reticulum] + 2.6882 prot_Q92813 [extracellular] => 3,3-diiodo-L-thyronine [endoplasmic reticulum] + iodide [endoplasmic reticulum] + NADP+ [endoplasmic reticulum]
   Genes: DIO2

238. (reversible) (No1) (HMR_6827_REVNo1)
   NADPH [endoplasmic reticulum] + triiodothyronine [endoplasmic reticulum] + 427.35 prot_P55073 [extracellular] => 3,3-diiodo-L-thyronine [endoplasmic reticulum] + iodide [endoplasmic reticulum] + NADP+ [endoplasmic reticulum]
   Genes: DIO3

239. (arm) (arm_HMR_6829)
   3,3-diiodo-L-thyronine + PAPS => pmet_HMR_6829  (cytosol)
   Genes: NDST1 or UST or CHST10 or HS6ST1 or CHST7 or HS2ST1 or NDST2 or CHST2

240. (No1) (HMR_6829No1)
   pmet_HMR_6829 [cytosol] + 8.8113e-05 prot_P52848 [extracellular] => 3,3-diiodo-L-thyronine-4-O-sulfate [cytosol] + H+ [cytosol] + PAP [cytosol]
   Genes: NDST1

241. (No1) (HMR_6831No1)
   3,3-diiodo-L-thyronine-4-O-sulfate [cytosol] + H2O [cytosol] + 4.2867e-05 prot_P08842 [extracellular] => 3,3-diiodo-L-thyronine [cytosol] + H+ [cytosol] + sulfate [cytosol]
   Genes: STS

242. (No2) (HMR_6829No2)
   pmet_HMR_6829 [cytosol] + 0.00053419 prot_Q9Y2C2 [extracellular] => 3,3-diiodo-L-thyronine-4-O-sulfate [cytosol] + H+ [cytosol] + PAP [cytosol]
   Genes: UST

243. (No3) (HMR_6829No3)
   pmet_HMR_6829 [cytosol] + 0.00053419 prot_O43529 [extracellular] => 3,3-diiodo-L-thyronine-4-O-sulfate [cytosol] + H+ [cytosol] + PAP [cytosol]
   Genes: CHST10

244. (No4) (HMR_6829No4)
   pmet_HMR_6829 [cytosol] + 0.00053419 prot_O60243 [extracellular] => 3,3-diiodo-L-thyronine-4-O-sulfate [cytosol] + H+ [cytosol] + PAP [cytosol]
   Genes: HS6ST1

245. (No5) (HMR_6829No5)
   pmet_HMR_6829 [cytosol] + 1.0769 prot_Q9NS84 [extracellular] => 3,3-diiodo-L-thyronine-4-O-sulfate [cytosol] + H+ [cytosol] + PAP [cytosol]
   Genes: CHST7

246. (No6) (HMR_6829No6)
   pmet_HMR_6829 [cytosol] + 0.00053419 prot_Q7LGA3 [extracellular] => 3,3-diiodo-L-thyronine-4-O-sulfate [cytosol] + H+ [cytosol] + PAP [cytosol]
   Genes: HS2ST1

247. (No7) (HMR_6829No7)
   pmet_HMR_6829 [cytosol] + 8.8113e-05 prot_P52849 [extracellular] => 3,3-diiodo-L-thyronine-4-O-sulfate [cytosol] + H+ [cytosol] + PAP [cytosol]
   Genes: NDST2

248. (No8) (HMR_6829No8)
   pmet_HMR_6829 [cytosol] + 0.00053419 prot_Q9Y4C5 [extracellular] => 3,3-diiodo-L-thyronine-4-O-sulfate [cytosol] + H+ [cytosol] + PAP [cytosol]
   Genes: CHST2